Alanine, aspartate and glutamate metabolism in Bacteroides stercoris (metagenomic species pangenome msp_0031)
Subsystem of Gut microbiome atlas model msp_0031, a genome-scale metabolic model of Bacteroides stercoris (metagenomic species pangenome msp_0031). It holds 20 reactions.
The model file names no subsystems; reactions are grouped by the subsystem or pathway that their identifiers have in BiGG, VMH, KEGG or MetaCyc, so a group may be only a fragment of its pathway.

- H2O + 2-Oxoglutaramate → NH3 + 2-Oxoglutarate in the cytosol. 2-Oxoglutaramate amidohydrolase (EC 3.5.1.3), no gene assigned.
- NADPH + 2-Oxoglutarate + L-Glutamine + H+ → NADP + 2 L-Glutamate in the cytosol. L-Glutamate:NADP+ oxidoreductase (transaminating) (EC 1.4.1.13), no gene assigned.
- ATP + NH3 + L-Glutamate → ADP + Phosphate + L-Glutamine + H+ in the cytosol. L-Glutamate:ammonia ligase (ADP-forming) (EC 6.3.1.2), no gene assigned.
- H2O + L-Glutamine → NH3 + L-Glutamate in the cytosol. L-Glutamine amidohydrolase (EC 3.5.1.2, 3.5.1.38, 6.3.5.5), no gene assigned.
- L-Glutamate + H+ → CO2 + GABA in the cytosol. L-Glutamate 1-carboxy-lyase (EC 4.1.1.15, 4.1.1.19), no gene assigned.
- 2-Oxoglutarate + GABA ⇌ L-Glutamate + 4-Oxobutanoate in the cytosol. 4-Aminobutanoate:2-oxoglutarate aminotransferase (EC 2.6.1.19), no gene assigned.
- 2-Oxoglutarate + L-Aspartate ⇌ L-Glutamate + Oxaloacetate in the cytosol. L-Aspartate:2-oxoglutarate aminotransferase (EC 2.6.1.1), no gene assigned.
- H2O + ATP + L-Aspartate + L-Glutamine → PPi + AMP + L-Glutamate + L-Asparagine in the cytosol. L-aspartate:L-glutamine amido-ligase (AMP-forming) (EC 6.3.5.4), no gene assigned.
- H2O + L-Asparagine → NH3 + L-Aspartate in the cytosol. L-Asparagine amidohydrolase (EC 3.5.1.1, 3.5.1.38), no gene assigned.
- H2O + O2 + L-Aspartate → NH3 + H2O2 + Oxaloacetate in the cytosol. L-Aspartic acid:oxygen oxidoreductase (deaminating) (EC 1.4.3.2, 1.4.3.16), no gene assigned.
- L-Aspartate + H+ → CO2 + L-Alanine in the cytosol. L-Aspartate 4-carboxy-lyase (EC 4.1.1.12), no gene assigned.
- ATP + NH3 + L-Aspartate → PPi + AMP + L-Asparagine in the cytosol. L-Aspartate:ammonia ligase (AMP-forming) (EC 6.3.1.1), no gene assigned.
- L-Aspartate → NH3 + Fumarate in the cytosol. L-Aspartate ammonia-lyase (EC 3.5.1.38, 4.3.1.1), no gene assigned.
- L-Aspartate ⇌ D-Aspartate in the cytosol. L-Aspartate racemase (EC 5.1.1.13), no gene assigned.
- ATP + L-Aspartate + Citrulline ⇌ PPi + AMP + L-Argininosuccinate in the cytosol. L-Citrulline:L-aspartate ligase (AMP-forming) (EC 6.3.4.5), no gene assigned.
- L-Argininosuccinate → L-Arginine + Fumarate in the cytosol. N-(L-Argininosuccinate) arginie-lyase (EC 4.3.2.1), no gene assigned.
- L-Glutamine + D-fructose-6-phosphate → L-Glutamate + D-Glucosamine phosphate in the cytosol. L-Glutamine:D-fructose-6-phosphate aminotransferase (hexose (EC 2.6.1.16), no gene assigned.
- NADPH + NH3 + 2-Oxoglutarate + H+ → H2O + NADP + L-Glutamate in the cytosol. L-Glutamate:NADP+ oxidoreductase (deaminating) (EC 1.4.1.3, 1.4.1.4), no gene assigned.
- H2O + 2-Oxosuccinamate → NH3 + Oxaloacetate in the cytosol. 2-Oxosuccinamate amidohydrolase (EC 3.5.1.3), no gene assigned.
- NADH + NH3 + Pyruvate + H+ → H2O + NAD + L-Alanine in the cytosol. L-Alanine:NAD+ oxidoreductase (deaminating) (EC 1.4.1.1), no gene assigned.